filtered-Reactions.tbl (DriesClose/Validation-PaRMMoSaHN): L-valine degradation I
Organism: an organism or community that the file does not name
9 reactions and 5 genes.

1. L-Leucine:2-oxoglutarate aminotransferase (rxn00806_c0), EC 2.6.1.42
   2-Oxoglutarate + L-Leucine <-> L-Glutamate + 4MOP  (cytosol)
   Genes: KDHFCO_06155

2. L-Valine:2-oxoglutarate aminotransferase (rxn00903_c0), EC 2.6.1.42
   2-Oxoglutarate + L-Valine <-> L-Glutamate + 3-Methyl-2-oxobutanoate  (cytosol)
   Genes: KDHFCO_06155

3. L-Isoleucine:2-oxoglutarate aminotransferase (rxn01575_c0), EC 2.6.1.42
   2-Oxoglutarate + L-Isoleucine <-> L-Glutamate + 3MOP  (cytosol)
   Genes: KDHFCO_06155

4. L-3-Amino-isobutanoate:2-oxoglutarate aminotransferase (rxn02926_c0), EC 2.6.1.22
   2-Oxoglutarate + L-3-Amino-isobutyrate <-> L-Glutamate + 3-Oxo-2-methylpropanoate  (cytosol)
   Genes: KDHFCO_09125

5. 3-Hydroxy-2-methylpropanoate:NAD+ oxidoreductase (rxn01480_c0), EC 1.1.1.31
   NAD + 3-Hydroxyisobutyrate <-> H+ + NADH + 3-Oxo-2-methylpropanoate  (cytosol)
   Genes: KDHFCO_12975

6. (S)-3-methyl-2-oxopentanoate:NAD+ 2-oxidoreductase (CoA-methylbutanoylating) (rxn02269_c0), EC 1.2.1.25
   NAD + CoA + 3MOP -> CO2 + NADH + 2-Methylbutyryl-CoA  (cytosol)
   Genes: KDHFCO_00395 and KDHFCO_00400

7. 3-methyl-2-oxobutanoate:NAD+ oxidoreductase (CoA-mehtylpropanoylating) (rxn00899_c0), EC 1.2.1.25
   NAD + CoA + 3-Methyl-2-oxobutanoate -> CO2 + NADH + Isobutyryl-CoA  (cytosol)
   Genes: KDHFCO_00395 and KDHFCO_00400

8. 4-methyl-2-oxopentanoate:NAD+ oxidoreductase (CoA-mehtylpropanoylating) (rxn01207_c0), EC 1.2.1.25
   NAD + CoA + 4MOP -> CO2 + NADH + Isovaleryl-CoA  (cytosol)
   Genes: KDHFCO_00395 and KDHFCO_00400

9. 3-Hydroxy-2-methylpropanoate:NAD+ oxidoreductase (rxn15510_c0), EC 1.1.1.31
   NAD + (2R)-3-hydroxy-2-methylpropanoate <-> H+ + NADH + (2S)-2-methyl-3-oxopropanoate  (cytosol)
   Genes: KDHFCO_12975

Genes: KDHFCO_06155, KDHFCO_00395, KDHFCO_00400, KDHFCO_12975, KDHFCO_09125